Lactobacillus brevis strain D6 (Tjmoutinho/Lactobacillus): Fructose and mannose metabolism
Organism: Levilactobacillus brevis
5 reactions and 6 genes.
The model file names no subsystems; reactions are grouped by the subsystem or pathway that their identifiers have in BiGG, VMH, KEGG or MetaCyc, so a group may be only a fragment of its pathway.

reaction | equation | compartment | EC | gene rule | PMID
ATP:D-glyceraldehyde 3-phosphotransferase | ATP + D-Glyceraldehyde <=> ADP + H+ + Glyceraldehyde3-phosphate | cytosol | 2.7.1.28 | 1580__SBML_DOT@SBML_DOT__peg_._2385 | -
D-Glucitol:NAD+ 2-oxidoreductase | NAD + Sorbitol <=> NADH + H+ + D-Fructose | cytosol | 1.1.1.124, 1.1.1.138, 1.1.1.14 | 1580__SBML_DOT@SBML_DOT__peg_._1274 | -
ATP:D-fructose 1-phosphotransferase | ATP + D-Fructose <=> ADP + H+ + D-fructose-1-phosphate | cytosol | 2.7.1.3 | 1580__SBML_DOT@SBML_DOT__peg_._1221 | -
ATP:D-fructose-1-phosphate 6-phosphotransferase | ATP + D-fructose-1-phosphate <=> ADP + H+ + D-fructose-1,6-bisphosphate | cytosol | 2.7.1.56 | 1580__SBML_DOT@SBML_DOT__peg_._1742 or 1580__SBML_DOT@SBML_DOT__peg_._802 | -
L-Rhamnulose-1-phosphate lactaldehyde-lyase | L-Rhamnulose 1-phosphate <=> Glycerone-phosphate + L-Lactaldehyde | cytosol | 4.1.2.19 | 1580__SBML_DOT@SBML_DOT__peg_._689 | -